A KEGG organism pathway
Organism: Acinetobacter baumannii ZW85-1 (Prokaryotes > Bacteria > other Gammaproteobacteria > Acinetobacter)
Genes are placed on KEGG's reference pathway by orthology. The organism may not use every step.

[Interactions and regulation (reference wiring, genes placed by orthology)]
* P795_4860 [prtC] inhibits LL-37.
* P795_3070 [acrA]/P795_3465 [acrA] binds P795_3065 [acrB]/P795_3460 [acrB]/P795_3825 [acrB].
* The complex of P795_3070 [acrA]/P795_3465 [acrA] + P795_3065 [acrB]/P795_3460 [acrB]/P795_3825 [acrB] binds P795_15970 [tolC]/P795_4045 [tolC].
* P795_7035 [lpxA] activates KDO2-lipid A.

[Genes]
* P795_12185: PmrC [K03760; EC 2.7.8.43]
* P795_3380: PmrC [K03760; EC 2.7.8.43]
* P795_4860: putative calcium binding hemolysin protein [K01406; EC 3.4.24.40]
* P795_4335: serine protease [K04771; EC 3.4.21.107]
* P795_17050: Thiol:disulfide interchange protein [K03673; EC 1.8.4.15]
* P795_17160: peptidyl-prolyl cis-trans isomerase [K03767; EC 5.2.1.8]
* P795_3070: hypothetical protein [K03585]
* P795_3465: multidrug efflux protein AdeI [K03585]
* P795_3065: multidrug efflux protein [K18138]
* P795_3460: hypothetical protein [K18138]
* P795_3825: Multidrug resistance protein mexB (Multidrug-efflux transporter mexB) [K18138]
* P795_15970: type I secretion outer membrane protein [K12340]
* P795_4045: outer membrane protein [K12340]
* P795_7035: acyl-(acyl-carrier-protein)-UDP-N-acetylglucosamine O-acyltransferase [K00677; EC 2.3.1.129]

Name of this pathway: Cationic antimicrobial peptide (CAMP) resistance - Acinetobacter baumannii ZW85-1
KEGG pathway abaz01503
Class: Human Diseases > Drug resistance: antimicrobial
